Pathway: Teichoic acid biosynthesis - Kosakonia sp. SMBL-WEM22
KEGG pathway kob00552
Organism: Kosakonia sp. SMBL-WEM22 (Prokaryotes > Bacteria > Enterobacteria > Kosakonia)
Projected from a reference pathway through KEGG orthologs, so not all of it need apply to this organism.
Class: Metabolism > Glycan biosynthesis and metabolism

Teichoic acids (TAs) are a class of cell surface glycopolymers found in the cell wall of Gram-positive bacteria. They are anionic polymers consisting of glycerol phosphate (GroP) or ribitol phosphate (RboP) repeat units linked by phosphodiester bonds. There are two types of teichoic acids: wall teichoic acid (WTA), which is attached to peptidoglycan by a disaccharide linkage unit, and lipoteichoic acid (LTA), which is attached to the plasma membrane by the Glc-DAG anchor. The repat units of both WTA and LTA may further be modified by glycosyl residues and/or D-alanine esters, generating structural variations.

Reactions:
  di-trans,poly-cis-Undecaprenyl diphosphate => di-trans,poly-cis-Undecaprenyl phosphate. di-trans,poly-cis-Undecaprenyl diphosphate + H2O <=> di-trans,poly-cis-Undecaprenyl phosphate + Orthophosphate (R05627, EC 3.6.1.27). Catalysed by undecaprenyl-diphosphatase: bacA (HF650_20675); undecaprenyl-diphosphatase: ybjG (HF650_08240).
  UDP-N-acetyl-D-glucosamine + di-trans,poly-cis-Undecaprenyl phosphate => N-Acetyl-alpha-D-glucosaminyl-diphospho-ditrans,octacis-undecaprenol. UDP-N-acetyl-D-glucosamine + di-trans,poly-cis-Undecaprenyl phosphate <=> N-Acetyl-alpha-D-glucosaminyl-diphospho-ditrans,octacis-undecaprenol + UMP (R12859, EC 2.7.8.33). Catalysed by UDP-GlcNAc:undecaprenyl-phosphate/decaprenyl-phosphate GlcNAc-1-phosphate transferase: wecA (HF650_23455).
